iSFxv_1172 (pascalaldo/bigg_models_data): Transport Outer Membrane Porin
Organism: an organism or community that the file does not name
18 reactions and 4 genes.

1. 3 Phospho D glycerate transport via diffusion extracellular to periplasm
   3-Phospho-D-glycerate [extracellular space] <-> 3-Phospho-D-glycerate [periplasm]
   Genes: SFxv_0306 or SFxv_2039 or SFxv_2535

2. citrate transport via diffusion extracellular to periplasm
   Isocitrate [extracellular space] <-> Isocitrate [periplasm]
   Genes: SFxv_0306 or SFxv_2039 or SFxv_2535

3. L cystine transport via diffusion extracellular to periplasm
   L-Cystine [extracellular space] <-> L-Cystine [periplasm]
   Genes: SFxv_0306 or SFxv_2039 or SFxv_2535

4. Oxaloacetate transport via diffusion extracellular to periplasm, EC 5.3.2.2
   Oxaloacetate [extracellular space] <-> Oxaloacetate [periplasm]
   Genes: SFxv_2039 or SFxv_0306 or SFxv_2535

5. Salmochelin SX via diffusion extracellular to periplasm
   Salmochelin-SX [extracellular space] <-> Salmochelin-SX [periplasm]
   Genes: SFxv_0306 or SFxv_2039 or SFxv_2535

6. cisaconitat transport via diffusion extracellular to periplasm
   cis-Aconitate [extracellular space] <-> cis-Aconitate [periplasm]
   Genes: SFxv_0306 or SFxv_2039 or SFxv_2535

7. Aminoimidazole riboside transport via diffusion extracellular to periplasm
   Aminoimidazole-riboside [extracellular space] <-> Aminoimidazole-riboside [periplasm]
   Genes: SFxv_0306 or SFxv_2039 or SFxv_2535

8. deoxyribose transport via diffusion extracellular to periplasm
   2-Deoxy-D-ribose [extracellular space] <-> 2-Deoxy-D-ribose [periplasm]
   Genes: SFxv_0306 or SFxv_2039 or SFxv_2535

9. Tetrathionate transport via diffusion extracellular to periplasm
   Tetrathionate [extracellular space] <-> Tetrathionate [periplasm]
   Genes: SFxv_0306 or SFxv_2039 or SFxv_2535

10. AEP transport via diffusion extracellular to periplasm
   2-Aminoethylphosphonate [extracellular space] <-> 2-Aminoethylphosphonate [periplasm]
   Genes: SFxv_0306 or SFxv_2039 or SFxv_2535

11. D Tagatose transport via diffusion extracellular to periplasm
   D-Tagatose [extracellular space] <-> D-Tagatose [periplasm]
   Genes: SFxv_0306 or SFxv_2039 or SFxv_2535

12. D Glycerate 2 phosphate transport via diffusion extracellular to periplasm
   D-Glycerate-2-phosphate [extracellular space] <-> D-Glycerate-2-phosphate [periplasm]
   Genes: SFxv_0306 or SFxv_2039 or SFxv_2535

13. Formamide transport via diffusion extracellular to periplasm
   Formamide [extracellular space] <-> Formamide [periplasm]
   Genes: SFxv_0306 or SFxv_2039 or SFxv_2535

14. cellobiose transport transport via diffusion extracellular to periplasm
   cellobiose [extracellular space] <-> Cellobiose [periplasm]
   Genes: SFxv_0306 or SFxv_1001 or SFxv_2039 or SFxv_2535

15. raffinose transport transport via diffusion extracellular to periplasm
   Raffinose [extracellular space] <-> Raffinose [periplasm]
   Genes: SFxv_0306 or SFxv_1001 or SFxv_2039 or SFxv_2535

16. 3 hydroxyphenylacetic acid transport via diffusion extracellular to periplasm
   3 Hydroxyphenylacetic acid [extracellular space] <-> 3 Hydroxyphenylacetic acid [periplasm]
   Genes: SFxv_0306 or SFxv_1001 or SFxv_2039 or SFxv_2535

17. D Galactosamine transport transport via diffusion extracellular to periplasm
   D Galactosamine [extracellular space] <-> D Galactosamine [periplasm]
   Genes: SFxv_0306 or SFxv_1001 or SFxv_2039 or SFxv_2535

18. Salicin transport transport via diffusion extracellular to periplasm
   Salicin [extracellular space] <-> Salicin [periplasm]
   Genes: SFxv_0306 or SFxv_1001 or SFxv_2039 or SFxv_2535

Genes: SFxv_0306, SFxv_2039, SFxv_2535, SFxv_1001